One subsystem of Bifidobacterium_SEED_model (itsamit/BovineGut), a genome-scale metabolic model of an organism or community that the file does not name: 6 reactions and 6 genes.
The model file names no subsystems; reactions are grouped by the subsystem or pathway that their identifiers have in BiGG, VMH, KEGG or MetaCyc, so a group may be only a fragment of its pathway.

- NADP + UDP-MurNAc ⇌ NADPH + H+ + UDP-N-acetylglucosamine enolpyruvate in the cytosol_0. UDP-N-acetylmuramate:NADP+ oxidoreductase (EC 1.1.1.158, 1.3.1.98), encoded by fig|6666666.1104739.peg.971.
- UDP-N-acetylglucosamine + Phosphoenolpyruvate ⇌ Phosphate + UDP-N-acetylglucosamine enolpyruvate in the cytosol_0. Phosphoenolpyruvate UDP N acetyl D glucosamine 1 carboxyvinyl transferase (EC 2.5.1.7), encoded by fig|6666666.1104739.peg.1614.
- Acetyl-CoA + D-Glucosamine1-phosphate → CoA + H+ + N-Acetyl-D-glucosamine1-phosphate in the cytosol_0. Acetyl-CoA:D-glucosamine-1-phosphate N-acetyltransferase (EC 2.3.1.157), encoded by (fig|6666666.1104739.peg.352) and (fig|6666666.1104739.peg.352).
- UTP + N-Acetyl-D-glucosamine1-phosphate ⇌ PPi + UDP-N-acetylglucosamine in the cytosol_0. UTP:N-acetyl-alpha-D-glucosamine-1-phosphate uridylyltransferase (EC 2.7.7.23), encoded by ((fig|6666666.1104739.peg.352) and (fig|6666666.1104739.peg.352)) or fig|6666666.1104739.peg.188.
- UDP-N-acetylglucosamine ⇌ UDP-N-acetyl-D-galactosamine in the cytosol_0. UDP-N-acetyl-D-glucosamine 4-epimerase (EC 5.1.3.2, 5.1.3.7), encoded by fig|6666666.1104739.peg.874.
- D-Glucosamine1-phosphate ⇌ D-Glucosamine phosphate in the cytosol_0. D-Glucosamine 1-phosphate 1,6-phosphomutase (EC 5.4.2.10), encoded by fig|6666666.1104739.peg.1384.

Subsystem: Amino sugar and nucleotide sugar metabolism